Sulfur relay system - Endosymbiont of Euscepes postfasciatus
KEGG pathway eeu04122
Organism: Endosymbiont of Euscepes postfasciatus (Prokaryotes > Bacteria > other Gammaproteobacteria > unclassified Gammaproteobacteria)
The steps and any description are KEGG's general ones. This genome's genes are matched to them by orthology.
Only part of this genome's gene assignments is listed here.
Class: Genetic Information Processing > Folding, sorting and degradation

[Genes]
mnmA (NAREPO1_01140): tRNA-uridine 2-sulfurtransferase [K00566; EC 2.8.1.13]
